output_orthofinder_from_CFT073 (PaulineGHG/aucomana): glycogen degradation I
Organism: an organism or community that the file does not name
5 reactions and 6 genes.

- a glycogen + phosphate => an α-limit dextrin + α-D-glucopyranose 1-phosphate in the cytosol. Maltodextrin phosphorylase, encoded by (SF3440) or (SF3451).
- α-D-glucopyranose 1-phosphate <=> D-glucopyranose 6-phosphate in the cytosol. Phosphoglucomutase, encoded by SF0605.
- maltotetraose + D-glucopyranose <=> maltotriose + maltose in the cytosol. 4-alpha-glucanotransferase, encoded by SF3439.
- maltotriose + H2O => maltose + D-glucopyranose in the cytosol. Maltodextrin glucosidase, encoded by SF0340.
- D-glucopyranose + ATP => D-glucopyranose 6-phosphate + ADP + H+ in the cytosol. Glucokinase, encoded by SF2454.

Genes: SF3439, SF2454, SF3440, SF3451, SF0605, SF0340